starch biosynthesis in Ectocarpus
Subsystem of fwgem Ectocarpus sp6 SP, a genome-scale metabolic model of Ectocarpus. It holds 3 reactions and 13 genes.

reaction | equation | compartment | EC | gene rule | PMID
PGLUCISOM-RXN: beta-D-Glucose 6-phosphate ketol-isomerase | α-D-glucose 6-phosphate <-> β-D-fructofuranose 6-phosphate | cytosol | - | (Ecto_sp6_S_contig276_8315_1 and Ecto_sp6_S_contig8_16970_1) or (Ecto_sp6_S_contig171_5008_1 and Ecto_sp6_S_contig145_3831_1 and Ecto_sp6_S_contig291_8710_1) or (Ecto_sp6_S_contig145_3831_1 and Ecto_sp6_S_contig291_8710_1) or (Ecto_sp6_S_contig171_5008_1) or (Ecto_sp6_S_contig291_8709_1) | -
PHOSPHOGLUCMUT-RXN: alpha-D-Glucose 1-phosphate 1,6-phosphomutase | α-D-glucopyranose 1-phosphate <-> D-glucopyranose 6-phosphate | cytosol | - | (Ecto_sp6_S_contig41_11895_1) or (Ecto_sp6_S_contig21_6546_1) or (Ecto_sp6_S_contig8_17175_1) or (Ecto_sp6_S_contig4_11474_1) or (Ecto_sp6_S_contig133_3063_1) or (Ecto_sp6_S_contig133_3063_1 and Ecto_sp6_S_contig162_4680_1) | -
GLYCOGENSYN-RXN: ADP-glucose:1,4-alpha-D-glucan 4-alpha-D-glucosyltransferase | ADP-α-D-glucose + a (1→4)-α-D-glucan <-> ADP + a (1→4)-α-D-glucan | cytosol | - | Ecto_sp6_S_contig59_14431_1 | -